Valine, leucine and isoleucine degradation in Gluconacetobacter diazotrophicus (strain ATCC 49037 / DSM 5601 / PAl5)
Subsystem of Path2Models BMID000000142599, a genome-scale metabolic model of Gluconacetobacter diazotrophicus (strain ATCC 49037 / DSM 5601 / PAl5). It holds 16 reactions and 21 genes.
The model assigns no subsystems; reactions are grouped by the KEGG pathway of their KEGG reaction, so a group may be only a fragment of its pathway. Arrows are two-way because the pipeline did not curate directions.

1. Acetyl-CoA:acetyl-CoA C-acetyltransferase (MNXR341_i), EC 2.3.1.16, 2.3.1.9
   CoA + acetoacetyl-CoA(4-) <-> 2 acetyl-CoA(4-)  (intracellular)
   Genes: bktB
   KEGG R00238

2. L-Isoleucine:oxygen oxidoreductase (deaminating) (MNXR5949_i), EC 1.4.3.2
   H2O + L-isoleucine zwitterion + dioxygen <-> NH4(+) + hydrogen peroxide + (S)-3-methyl-2-oxovalerate  (intracellular)
   Genes: GDIA_RS03575 or GDIA_RS09555
   KEGG R02197

3. L-Isoleucine:2-oxoglutarate aminotransferase (MNXR31743_i), EC 2.6.1.42, 2.6.1.67
   2-oxoglutarate + L-isoleucine zwitterion <-> (S)-3-methyl-2-oxovalerate + L-glutamate  (intracellular)
   Genes: GDIA_RS03575 or GDIA_RS09555 or MetaCyc_GJPS_2520_MONOMER
   KEGG R02199

4. R07603 (MNXR60447_i), EC 1.2.4.4
   2 H(+) + (S)-3-methyl-2-oxovalerate + Thiamine diphosphate <-> CO(2) + 2-Methyl-1-hydroxybutyl-TPP  (intracellular)
   Genes: lpdA or lpdA
   KEGG R07603

5. R07604 (MNXR60448_i), EC 1.2.4.4
   H(+) + [Dihydrolipoyllysine-residue (2-methylpropanoyl)transferase] S-(2-methylbutanoyl)dihydrolipoyllysine + Thiamine diphosphate <-> 2-Methyl-1-hydroxybutyl-TPP + Enzyme N6-(lipoyl)lysine  (intracellular)
   Genes: lpdA or lpdA
   KEGG R07604

6. enzyme N6-(dihydrolipoyl)lysine:NAD+ oxidoreductase (MNXR60456_i), EC 1.8.1.4
   H(+) + NADH(2-) + Enzyme N6-(lipoyl)lysine <-> dihydrolipoylprotein + NAD(+)  (intracellular)
   Genes: lpdA or lpdA or GDIA_RS10670 or odhB or pdhA or GDIA_RS00835 or GDIA_RS00840 or GDIA_RS03680 or GDIA_RS17635 or GDIA_RS17640 or GDIA_RS17645
   KEGG R07618

7. (S)-2-methylbutanoyl-CoA:enzyme N6-(dihydrolipoyl)lysine S-(2-methylbutanoyl)transferase (MNXR59455_i), EC 2.3.1.168
   dihydrolipoylprotein + 2-methylbutanoyl-CoA <-> CoA + [Dihydrolipoyllysine-residue (2-methylpropanoyl)transferase] S-(2-methylbutanoyl)dihydrolipoyllysine  (intracellular)
   Genes: lpdA or lpdA
   KEGG R03174

8. (S)-Methylmalonate semialdehyde:NAD+ oxidoreductase (MNXR15472_i), EC 1.2.1.3
   H2O + NAD(+) + (S)-methylmalonate semialdehyde <-> 2 H(+) + NADH(2-) + methylmalonate(2-)  (intracellular)
   Genes: amaB or exaC or GDIA_RS07710 or exaC
   KEGG R03869

9. (S)-Methylmalonate semialdehyde:NAD+ oxidoreductase (CoA-propanoylating) (MNXR3609_i), EC 1.2.1.27
   CoA + NAD(+) + (S)-methylmalonate semialdehyde <-> NADH(2-) + CO(2) + propionyl-CoA(4-)  (intracellular)
   Genes: GDIA_RS12205
   KEGG R00935

10. L-leucine:NAD+ oxidoreductase (deaminating) (MNXR5732_i), EC 1.4.1.9
   H(+) + NADH(2-) + NH4(+) + 4-methyl-2-oxopentanoate <-> L-leucine zwitterion + H2O + NAD(+)  (intracellular)
   Genes: GDIA_RS03575 or GDIA_RS09555
   KEGG R01088

11. L-Leucine:2-oxoglutarate aminotransferase (MNXR31792_i), EC 2.6.1.42, 2.6.1.6, 2.6.1.67
   4-methyl-2-oxopentanoate + L-glutamate <-> L-leucine zwitterion + 2-oxoglutarate  (intracellular)
   Genes: GDIA_RS03575 or GDIA_RS09555 or MetaCyc_GJPS_2520_MONOMER
   KEGG R01090

12. L-Valine:2-oxoglutarate aminotransferase (MNXR32586_i), EC 2.6.1.42, 2.6.1.6
   3-methyl-2-oxobutanoate + L-glutamate <-> L-valine zwitterion + 2-oxoglutarate  (intracellular)
   Genes: GDIA_RS03575 or GDIA_RS09555 or MetaCyc_GJPS_2520_MONOMER
   KEGG R01214

13. L-3-amino-isobutanoate:2-oxoglutarate aminotransferase (MNXR30457_i), EC 2.6.1.22
   2-oxoglutarate + (S)-3-aminoisobutyric acid zwitterion <-> L-glutamate + (S)-methylmalonate semialdehyde  (intracellular)
   Genes: gabT
   KEGG R04188

14. L-Alanine:3-oxopropanoate aminotransferase (MNXR6030_i), EC 2.6.1.18
   L-alanine zwitterion + (S)-methylmalonate semialdehyde <-> (S)-3-aminoisobutyric acid zwitterion + pyruvate  (intracellular)
   Genes: GDIA_RS01180
   KEGG R04187

15. 3-Hydroxy-2-methylpropanoate:NAD+ oxidoreductase (MNXR2960_i), EC 1.1.1.31, 1.1.1.35
   3-hydroxy-2-isobutyrate + NAD(+) <-> H(+) + NADH(2-) + (S)-methylmalonate semialdehyde  (intracellular)
   Genes: MetaCyc_GJPS_2205_MONOMER
   KEGG R05066

16. L-Valine:NAD+ oxidoreductase(deaminating) (MNXR14818_i), EC 1.4.1.23, 1.4.1.9
   H(+) + NADH(2-) + NH4(+) + 3-methyl-2-oxobutanoate <-> L-valine zwitterion + H2O + NAD(+)  (intracellular)
   Genes: GDIA_RS03575 or GDIA_RS09555
   KEGG R01434